Organism: Pseudomonas monteilii QM
Category: Metabolite Pathway / Metabolic
Propagated by homology from SMP0001065

Description
Phospholipids are membrane components in E. coli. The major phospholipids of E. coli are phosphatidylethanolamine, phosphatidylglycerol, and cardiolipin. All phospholipids contain sn-glycerol-3-phosphate esterified with fatty acids at the sn-1 and sn-2 positions. The reaction starts from a glycerone phosphate (dihydroxyacetone phosphate) produced in glycolysis. The glycerone phosphate is transformed into an sn-glycerol 3-phosphate (glycerol 3 phosphate) by NADPH-driven glycerol-3-phosphate dehydrogenase. sn-Glycerol 3-phosphate is transformed to a 1-acyl-sn-glycerol 3-phosphate (lysophosphatidic acid). This can be achieved by an sn-glycerol-3-phosphate acyltransferase that interacts either with a long-chain acyl-CoA or with an acyl-[acp]. The 1-acyl-sn-glycerol 3-phosphate is transformed into a 1,2-diacyl-sn-glycerol 3-phosphate (phosphatidic acid) through a 1-acylglycerol-3-phosphate O-acyltransferase. This compound is then converted into a CPD-diacylglycerol through a CTP phosphatidate cytididyltransferase. CPD-diacylglycerol can be transformed either into an L-1-phosphatidylserine or an L-1-phosphatidylglycerol-phosphate through a phosphatidylserine synthase or a phosphatidylglycerophosphate synthase, respectively. The L-1-phosphatidylserine transforms into L-1-phosphatidylethanolamine through a phosphatidylserine decarboxylase. On the other hand, L-1-phosphatidylglycerol-phosphate gets transformed into an L-1-phosphatidyl-glycerol through a phosphatidylglycerophosphatase. These 2 products combine to produce a cardiolipin and an ethanolamine. The L-1 phosphatidyl-glycerol can also interact with cardiolipin synthase resulting in a glycerol and a cardiolipin.

Pathway: Phospholipid Biosynthesis CL(14:0/18:1(9Z)/19:0cycw7/14:0) (SMP0633569)